Sphingolipid metabolism in Arthrobacter luteolus
Subsystem of 98672.5 (emmamglass/ProbioticsAndWomensHealth), a genome-scale metabolic model of Arthrobacter luteolus. It holds 4 reactions and 6 genes.
The model file names no subsystems; reactions are grouped by the subsystem or pathway that their identifiers have in BiGG, VMH, KEGG or MetaCyc, so a group may be only a fragment of its pathway.
The model names genes by KEGG entries, such as vir:X953_15095. These are probably homologs, not this organism's own genes.

1. Sulfatide sulfohydrolase, EC 3.1.6.1, 3.1.6.8
   Sulfatide + H2O ⇌ Cerebroside + Sulfate + H+  (cytosol)
   Genes: vir:X953_15095

2. Acylneuraminyl hydrolase, EC 3.2.1.18
   5-acetamido-3,5-dideoxy-D-glycero-beta-D-galacto-non-2-ulopyranosonate + Cerebroside ⇌ GM4 + H2O  (cytosol)
   Genes: arw:MB46_00650

3. R06099, EC 3.2.1.23
   LacCer + H2O ⇌ alpha-D-Galactose + Glucocerebroside  (cytosol)
   Genes: tth:TT_P0220 or kpnk:BN49_2708 or vbh:CMV30_05015

4. N-Acylsphingosine amidohydrolase, EC 3.5.1.23
   Ceramide + H2O ⇌ Sphingoid + Fatty acid  (cytosol)
   Genes: nfr:ERS450000_03561